One subsystem of AGORA2 Salmonella enterica subsp enterica serovar Enteritidis str SE10, a genome-scale metabolic model of Salmonella enterica subsp enterica serovar Enteritidis str SE10, version 2.01: 46 reactions and 71 genes.

1. 1-Pyrroline-4-hydroxy-2-carboxylate aminohydrolase (decyclizing), EC 3.5.4.22
   1-Pyrroline-4-hydroxy-2-carboxylate + Water + proton <=> 2,5-Dioxopentanoate + Ammonium  (cytosol)
   Genes: SEE10_RS38080
   MetaNetX MNXR93752

2. 5-deoxyadenosine nuclosidase
   5-Deoxyadenosine + Water => 5-deoxyribose + Adenine  (cytosol)

3. acetylornithine transaminase, EC 2.6.1.11
   N(2)-acetyl-L-ornithine + 2-Oxoglutarate <=> 2-acetamido-5-oxopentanoate + L-glutamate  (cytosol)
   Genes: 696865.3.1600_7.peg
   MetaNetX MNXR30610

4. glutamate 5-kinase, EC 2.7.2.11
   ATP + L-glutamate => ADP + L-Glutamate 5-phosphate  (cytosol)
   Genes: 696865.3.165.peg
   MetaNetX MNXR32778

5. Glutamate-5-semialdehyde dehydrogenase, reversible, EC 1.2.1.41
   L-Glutamate 5-phosphate + proton + Nicotinamide adenine dinucleotide phosphate - reduced <=> L-Glutamate 5-semialdehyde + Nicotinamide adenine dinucleotide phosphate + hydrogenphosphate  (cytosol)
   Genes: 696865.3.166.peg
   MetaNetX MNXR2454

6. ornithine transacetylase, EC 2.3.1.35
   N(2)-acetyl-L-ornithine + L-glutamate <=> N-acetyl-L-glutamate(2-) + Ornithine  (cytosol)
   Genes: 696865.3.1601.peg
   MetaNetX MNXR32051

7. acetylglutamate kinase, EC 2.7.2.8
   N-acetyl-L-glutamate(2-) + ATP => N-acetyl-L-gamma-glutamyl phosphate(3-) + ADP  (cytosol)
   Genes: (WP_001068659.1 or SEE10_RS32310) or (SEE10_RS32310 or WP_001068659.1)
   MetaNetX MNXR382

8. L-Arginine:glycine amidinotransferase
   4-Aminobutanoate + L-arginine <=> 4-Guanidinobutanoate + Ornithine  (cytosol)
   Genes: WP_000130175.1 or SEE10_RS32370 or SEE10_RS41325 or SEE10_RS45480

9. 4-Guanidinobutanoate amidinohydrolase
   4-Guanidinobutanoate + Water <=> 4-Aminobutanoate + Urea  (cytosol)
   Genes: SEE10_RS30515 or WP_001180689.1

10. Adenosylmethionine Decarboxylase, EC 4.1.1.50
   S-Adenosyl-L-methionine + proton => S-Adenosylmethioninamine + Carbon dioxide  (cytosol)
   Genes: SEE10_RS46235
   Rhea 15984; KEGG R00178; MetaNetX MNXR95455

11. allophanate hydrolase, EC 3.5.1.54
   Allophanate + Water + 3 proton => 2 Carbon dioxide + 2 Ammonium  (cytosol)
   Genes: SEE10_RS43200 and SEE10_RS43205
   MetaNetX MNXR81667

12. amidase, EC 3.5.1.4
   4-Guanidinobutanamide + Water => 4-Guanidinobutanoate + Ammonium  (cytosol)
   Genes: SEE10_RS32720 or SEE10_RS25455
   MetaNetX MNXR81677

13. amidase, EC 3.5.1.4
   Water + 2-Phenylacetamide => Ammonium + phenylacetate  (cytosol)
   Genes: SEE10_RS25455 or SEE10_RS32720
   MetaNetX MNXR81678

14. amidase, EC 3.5.1.4
   Acetamide + Water => Acetate + Ammonium  (cytosol)
   Genes: SEE10_RS32720 or SEE10_RS25455
   MetaNetX MNXR81680

15. amidase, EC 3.5.1.4
   Acrylamide + Water => acrylate + Ammonium  (cytosol)
   Genes: SEE10_RS25455 or SEE10_RS32720
   MetaNetX MNXR81681

16. Arginine deiminase, EC 3.5.3.6
   L-arginine + Water => L-citrulline + Ammonium  (cytosol)
   Genes: (SEE10_RS26455 or WP_000410844.1) or (SEE10_RS26455 or WP_000410844.1)
   MetaNetX MNXR81722

17. arginine decarboxylase, EC 4.1.1.19
   L-arginine + proton => agmatinium(2+) + Carbon dioxide  (cytosol)
   Genes: SEE10_RS33975 or SEE10_RS30760 or (WP_001278580.1 or WP_000978691.1)
   MetaNetX MNXR778

18. agmatinase, EC 3.5.3.11
   agmatinium(2+) + Water => Putrescine + Urea  (cytosol)
   Genes: SEE10_RS45550 or WP_000105553.1
   MetaNetX MNXR558

19. Spermidine:putrescine 4-aminobutyltransferase
   Putrescine + Spermidine <=> trimethylenediaminium + Homospermidine  (cytosol)
   Genes: SEE10_RS40995 or SEE10_RS32435 or WP_000197216.1

20. Putrescine:putrescine 4-aminobutyltransferase (ammonia-forming)
   2 Putrescine <=> Homospermidine + Ammonium  (cytosol)
   Genes: WP_000197216.1 or SEE10_RS32435 or SEE10_RS40995

21. Putrescine Transaminase, EC 2.6.1.29
   2-Oxoglutarate + Putrescine => 4-Aminobutanal + L-glutamate  (cytosol)
   Genes: SEE10_RS31410 or WP_000581213.1
   MetaNetX MNXR32288

22. Arginine racemase
   L-arginine <=> D-arginine  (cytosol)
   Genes: SEE10_RS38765 or SEE10_RS41570

23. Arginine succinyltransferase, EC 2.3.1.109
   L-arginine + Succinyl-CoA => Coenzyme A + proton + N2-Succinyl-L-arginine  (cytosol)
   Genes: WP_001263889.1 or SEE10_RS45400
   MetaNetX MNXR879

24. Succinylarginine dihydrolase, EC 2.6.1.69
   2 Water + 2 proton + N2-Succinyl-L-arginine => Carbon dioxide + 2 Ammonium + N2-Succinyl-L-ornithine  (cytosol)
   Genes: (WP_000123938.1 or SEE10_RS45390) or (SEE10_RS26455 or WP_000410844.1)
   MetaNetX MNXR84149

25. Succinylornithine transaminase, EC 2.6.1.81
   2-Oxoglutarate + N2-Succinyl-L-ornithine => L-glutamate + N2-Succinyl-L-glutamate 5-semialdehyde  (cytosol)
   Genes: SEE10_RS45405
   MetaNetX MNXR32423

26. Succinylglutamic semialdehyde dehydrogenase, EC 1.2.1.71
   Water + Nicotinamide adenine dinucleotide + N2-Succinyl-L-glutamate 5-semialdehyde => 2 proton + Nicotinamide adenine dinucleotide - reduced + N2-Succinyl-L-glutamate  (cytosol)
   Genes: SEE10_RS45395
   MetaNetX MNXR4831

27. Succinylglutamate desuccinylase, EC 3.5.1.96
   Water + N2-Succinyl-L-glutamate => L-glutamate + Succinate  (cytosol)
   Genes: (WP_000368441.1 or SEE10_RS45385) or (SEE10_RS45385 or WP_000368441.1)
   MetaNetX MNXR32394

28. Carbamate kinase, EC 2.7.2.2
   ATP + Carbon dioxide + Ammonium <=> ADP + Carbamoyl phosphate + 2 proton  (cytosol)
   Genes: WP_000428751.1 or SEE10_RS39155 or WP_000855344.1 or SEE10_RS26460
   MetaNetX MNXR81878

29. N-acetylornithine carbamoyltransferase, EC 2.1.3.9
   N(2)-acetyl-L-ornithine + Carbamoyl phosphate => N-Acetyl-L-citrulline + hydrogenphosphate  (cytosol)
   Genes: WP_000593035.1 or SEE10_RS45485 or SEE10_RS45560 or WP_000087335.1 or WP_000098652.1
   MetaNetX MNXR8742

30. Creatinine iminohydrolase
   creatinine + Water + proton <=> N-Methylhydantoin + Ammonium  (cytosol)
   Genes: WP_001176284.1 or SEE10_RS46305

31. Diamine oxidase
   1,5-Diaminopentane + Water + O2 => 5-Aminopentanal + Hydrogen peroxide + Ammonium  (cytosol)
   Genes: WP_001094307.1

32. L-Erythro-4-Hydroxyglutamate:2-Oxoglutarate Aminotransferase, EC 2.6.1.1
   2-Oxoglutarate + erythro-4-hydroxy-L-glutamate(1-) => 4-hydroxy-2-oxoglutarate(2-) + L-glutamate  (cytosol)
   Genes: SEE10_RS32395 or WP_000462653.1 or SEE10_RS29690
   MetaNetX MNXR33771

33. 2-dehydro-3-deoxy-phosphogluconate aldolase, EC 4.1.2.14
   4-hydroxy-2-oxoglutarate(2-) <=> glyoxylate + Pyruvate  (cytosol)
   Genes: (SEE10_RS27615 and (SEE10_RS26550 or SEE10_RS27615 or SEE10_RS43060)) or (SEE10_RS27615 or SEE10_RS26550 or SEE10_RS43060)
   MetaNetX MNXR1487

34. gamma-glutamyl-gamma aminobutyric acid dehydrogenase, EC 1.2.1.-
   gamma-glutamyl-gamma-butyraldehyde + Water + Nicotinamide adenine dinucleotide phosphate <=> gamma-glutamyl-gamma aminobutyric acid + 2 proton + Nicotinamide adenine dinucleotide phosphate - reduced  (cytosol)
   Genes: WP_000799940.1 or SEE10_RS28610 or WP_001289141.1
   MetaNetX MNXR2598

35. Gamma-glutamyl-gamma aminobutyric acid dehydrogenase, NAD, EC 1.2.1.-
   gamma-glutamyl-gamma-butyraldehyde + Water + Nicotinamide adenine dinucleotide <=> gamma-glutamyl-gamma aminobutyric acid + 2 proton + Nicotinamide adenine dinucleotide - reduced  (cytosol)
   Genes: WP_000799940.1 or SEE10_RS28610 or WP_001289141.1
   MetaNetX MNXR85589

36. S-Adenosyl-L-methionine:[myelin-basic-protein]-arginine N-omega methyltransferase
   S-Adenosyl-L-methionine + [Myeline basic protein] L-arginine <=> S-Adenosyl-L-homocysteine + proton + [Myeline basic protein] N(omega)-methyl-L-arginine  (cytosol)
   Genes: WP_000095957.1

37. N-Methylputrescine Hydrolase
   Water + N-methylputrescinium(2+) + O2 => 4-Methylaminobutanal + Hydrogen peroxide + Ammonium  (cytosol)
   Genes: WP_001094307.1

38. methylthioadenosine nucleosidase, EC 3.2.2.16
   5-Methylthioadenosine + Water => 5-Methylthio-D-ribose + Adenine  (cytosol)
   Genes: SEE10_RS46025 and SEE10_RS46025
   MetaNetX MNXR3638

39. L-ProlineNADP+ 5-oxidoreductase, EC 1.5.1.2
   Nicotinamide adenine dinucleotide phosphate + L-proline <=> 1-Pyrroline-5-carboxylate + 2 proton + Nicotinamide adenine dinucleotide phosphate - reduced  (cytosol)
   Genes: SEE10_RS25845 or WP_000412192.1
   MetaNetX MNXR7299

40. L-ProlineNAD+ 5-Oxidoreductase, EC 1.5.1.2, 1.5.99.8
   Nicotinamide adenine dinucleotide + L-proline => 1-Pyrroline-5-carboxylate + 2 proton + Nicotinamide adenine dinucleotide - reduced  (cytosol)
   Genes: WP_000412192.1 or SEE10_RS25845
   Rhea 14108; KEGG R01248; MetaNetX MNXR102303

41. Proline Dehydrogenase, EC 1.5.-.-, 1.5.99.8
   Flavin adenine dinucleotide oxidized + L-proline => 1-Pyrroline-5-carboxylate + Flavin adenine dinucleotide reduced + proton  (cytosol)
   Genes: SEE10_RS43350
   KEGG R10507; MetaNetX MNXR103187

42. Proline dehydrogenase (trans-4-Hydroxy-L-proline), EC 1.5.99.8
   trans-4-hydroxy-L-proline + Flavin adenine dinucleotide oxidized <=> L-1-Pyrroline-3-hydroxy-5-carboxylate + Flavin adenine dinucleotide reduced + proton  (cytosol)
   Genes: SEE10_RS43350
   MetaNetX MNXR85051

43. Glutathionylspermidine amidase, EC 3.5.1.78
   Glutathionylspermidine + Water => Reduced glutathione + Spermidine  (cytosol)
   Genes: SEE10_RS31015
   MetaNetX MNXR2822

44. Glutathionylspermidine synthetase, EC 6.3.1.8
   ATP + Reduced glutathione + Spermidine => ADP + Glutathionylspermidine + proton + hydrogenphosphate  (cytosol)
   Genes: WP_000442833.1 or SEE10_RS31015
   MetaNetX MNXR2823

45. Spermidine acetyltransferase, EC 2.3.1.57
   Acetyl-CoA + Spermidine => N(1)-acetylspermidinium(2+) + Coenzyme A + proton  (cytosol)
   Genes: WP_000199997.1 or SEE10_RS30160
   MetaNetX MNXR104491

46. Spermidine acetyltransferase (N8), EC 2.3.1.57, 2.6.1.29
   Acetyl-CoA + Spermidine => Coenzyme A + proton + N(8)-acetylspermidinium(2+)  (cytosol)
   Genes: WP_000199997.1 or SEE10_RS30160
   MetaNetX MNXR104492

Genes: SEE10_RS38080, SEE10_RS30515, WP_001180689.1, WP_001068659.1, SEE10_RS32310, WP_000593035.1, SEE10_RS45485, SEE10_RS45560, WP_000087335.1, WP_000098652.1, 696865.3.1600_7.peg, SEE10_RS46235, SEE10_RS45550, WP_000105553.1, SEE10_RS43200, SEE10_RS43205, SEE10_RS32720, SEE10_RS25455, WP_000130175.1, SEE10_RS32370, SEE10_RS41325, SEE10_RS45480, SEE10_RS26455, WP_000410844.1, SEE10_RS33975, SEE10_RS30760, WP_001278580.1, WP_000978691.1, SEE10_RS38765, SEE10_RS41570, WP_001263889.1, SEE10_RS45400, WP_000428751.1, SEE10_RS39155, WP_000855344.1, SEE10_RS26460, WP_001176284.1, SEE10_RS46305, WP_001094307.1, SEE10_RS27615, SEE10_RS26550, SEE10_RS43060, SEE10_RS32395, WP_000462653.1, SEE10_RS29690, 696865.3.166.peg, WP_000799940.1, SEE10_RS28610, WP_001289141.1, 696865.3.165.peg, SEE10_RS31015, WP_000442833.1, WP_000095957.1, SEE10_RS46025, 696865.3.1601.peg, SEE10_RS25845, WP_000412192.1, SEE10_RS43350, SEE10_RS40995, SEE10_RS32435, WP_000197216.1, SEE10_RS31410, WP_000581213.1, WP_000123938.1, SEE10_RS45390, WP_000368441.1, SEE10_RS45385, SEE10_RS45395, SEE10_RS45405, WP_000199997.1, SEE10_RS30160

Subsystem: Arginine and proline metabolism